AGORA2 Enterococcus faecium E0164: Valine, leucine, and isoleucine metabolism
Organism: Enterococcus faecium E0164
7 reactions and 4 genes.

1. pyruvatethiamin diphosphate acetaldehydetransferase (ACLS_a), EC 2.2.1.6
   H+ + Pyruvate + Thiamine diphosphate -> CO2 + Hydroxy ethyl Thiamin diphosphate  (cytosol)
   Genes: OGC_RS09370 or (OGC_RS06790 and OGC_RS06795)

2. Isoleucine Transaminase (ILETA), EC 2.6.1.42
   2-Oxoglutarate + L-isoleucine <-> 3-methyl-2-oxopentanoate + L-glutamate  (cytosol)
   Genes: 1138882.3.284_18.peg

3. 2-oxoisovalerate dehydrogenase (acylating; 3-methyl-2-oxopentanoate) (OIVD3), EC 1.2.1.25
   3-methyl-2-oxopentanoate + CoA + NAD+ -> 2-methylbutanoyl-CoA(4-) + CO2 + NADH  (cytosol)

4. Leucine Transaminase (LEUTA), EC 2.6.1.42, 2.6.1.6, 2.6.1.67
   2-Oxoglutarate + L-leucine <-> 4-methyl-2-oxopentanoate + L-glutamate  (cytosol)
   Genes: 1138882.3.284_18.peg

5. 2-oxoisovalerate dehydrogenase (acylating; 4-methyl-2-oxopentaoate) (OIVD1r), EC 1.2.1.25
   4-methyl-2-oxopentanoate + CoA + NAD+ <-> CO2 + Isovaleryl-CoA + NADH  (cytosol)

6. Valine Transaminase (VALTA), EC 2.6.1.42, 2.6.1.6
   2-Oxoglutarate + L-valine <-> 3-methyl-2-oxobutanoate + L-glutamate  (cytosol)
   Genes: 1138882.3.284_18.peg

7. Lipoamide synthase (LPAMS), EC 1.2.4.1
   S-Acetyldihydrolipoamide + Thiamine diphosphate -> Hydroxy ethyl Thiamin diphosphate + lipoamide  (cytosol)
   Genes: OGC_RS06795 and OGC_RS06790

Genes: OGC_RS09370, OGC_RS06790, OGC_RS06795, 1138882.3.284_18.peg